One subsystem of bsubtilis (hollowjellyfish0405/GEM-Analysis-gapseq-AlphaGEM-Zebrafish), a genome-scale metabolic model of an organism or community that the file does not name: 4 reactions and 2 genes.

reaction | equation | compartment | EC | gene rule | PMID
ATP:thiamine diphosphotransferase | ATP + Thiamin => H+ + TPP + AMP | cytosol | 2.7.6.2 | sp_O34664_O34664 | -
ATP:thiamine-diphosphate phosphotransferase | TPP + ATP => ADP + Thiamin triphosphate | cytosol | 2.7.6.2 | sp_O34664_O34664 | -
2-methyl-4-amino-5-hydroxymethylpyrimidine-diphosphate:4-methyl-5-(2-phosphoethyl)-thiazole 2-methyl-4-aminopyridine-5-methenyltransferase | 4-Methyl-5--2-phosphoethyl-thiazole + 4-Amino-2-methyl-5-diphosphomethylpyrimidine => PPi + Thiamine phosphate | cytosol | 2.5.1.3 | sp_P39594_P39594 | -
thiamine-phosphate diphosphorylase | H+ + 4-Amino-2-methyl-5-diphosphomethylpyrimidine + 2-(2-Carboxy-4-methylthiazol-5-yl)ethyl phosphate => PPi + CO2 + Thiamine phosphate | cytosol | 2.5.1.3 | sp_P39594_P39594 | -

Subsystem: thiamine diphosphate biosynthesis III (Staphylococcus)